Path2Models BMID000000141534: Fluorobenzoate degradation
Organism: Desulfobulbus propionicus (strain ATCC 33891 / DSM 2032 / 1pr3)
5 reactions and 1 gene.
The model assigns no subsystems; reactions are grouped by the KEGG pathway of their KEGG reaction, so a group may be only a fragment of its pathway. Arrows are two-way because the pipeline did not curate directions.

- H(+) + NADH(2-) + dioxygen + 3-fluorobenzoate <-> NAD(+) + 5-Fluorocyclohexadiene-cis,cis-1,2-diol-1-carboxylate in the intracellular. 3-fluorobenzoate,NADH:oxygen oxidoreductase (1,2-hydroxylating) (EC 1.14.12.10), encoded by Despr_1908.
- H(+) + NADH(2-) + dioxygen + 4-fluorobenzoate <-> NAD(+) + 4-Fluorocyclohexadiene-cis,cis-1,2-diol-1-carboxylate in the intracellular. 4-fluorobenzoate,NADH:oxygen oxidoreductase (1,2-hydroxylating) (EC 1.14.12.10), encoded by Despr_1908.
- H(+) + NADH(2-) + dioxygen + 2-fluorobenzoate <-> NAD(+) + 2-Fluorocyclohexadiene-cis,cis-1,2-diol-1-carboxylate in the intracellular. 2-fluorobenzoate,NADH:oxygen oxidoreductase (1,2-hydroxylating) (EC 1.14.12.10), encoded by Despr_1908.
- H(+) + NADH(2-) + dioxygen + 2-fluorobenzoate <-> NAD(+) + 6-Fluorocyclohexadiene-cis,cis-1,2-diol-1-carboxylate in the intracellular. 2-fluorobenzoate,NADH:oxygen oxidoreductase (1,2-hydroxylating) (EC 1.14.12.10), encoded by Despr_1908.
- H(+) + NADH(2-) + dioxygen + 3-fluorobenzoate <-> NAD(+) + 3-Fluorocyclohexadiene-cis,cis-1,2-diol-1-carboxylate in the intracellular. 3-fluorobenzoate,NADH:oxygen oxidoreductase (1,2-hydroxylating) (EC 1.14.12.10), encoded by Despr_1908.